A KEGG organism pathway
Organism: Streptomyces sp. 4F (Prokaryotes > Bacteria > Actinomycetota > Streptomyces)
Genes are placed on KEGG's reference pathway by orthology. The organism may not use every step.

Reaction sequence 1
(1) Phosphoenolpyruvate + CO2 => Oxaloacetate. Orthophosphate + Oxaloacetate <=> H2O + Phosphoenolpyruvate + CO2 (R00345, EC 4.1.1.31). Catalysed by phosphoenolpyruvate carboxylase: ASR50_19635.
(2) Oxaloacetate => (S)-Malate. (S)-Malate + NAD+ <=> Oxaloacetate + NADH + H+ (R00342, EC 1.1.1.37). Catalysed by malate dehydrogenase: ASR50_22055.

Reaction sequence 2 (genes listed for only part of it)
(1) CO2 + D-Ribulose 1,5-bisphosphate => 3-Phospho-D-glycerate. Reaction R00024. No gene is listed for this step.
(2) 3-Phospho-D-glycerate => 3-Phospho-D-glyceroyl phosphate. ATP + 3-Phospho-D-glycerate <=> ADP + 3-Phospho-D-glyceroyl phosphate (R01512, EC 2.7.2.3). Catalysed by phosphoglycerate kinase: pgk (ASR50_09490).
(3) 3-Phospho-D-glyceroyl phosphate => D-Glyceraldehyde 3-phosphate. D-Glyceraldehyde 3-phosphate + Orthophosphate + NAD+ <=> 3-Phospho-D-glyceroyl phosphate + NADH + H+ (R01061, EC 1.2.1.12). Catalysed by glyceraldehyde 3-phosphate dehydrogenase (phosphorylating): ASR50_04900, ASR50_09495, ASR50_18290.
(4) D-Glyceraldehyde 3-phosphate <=> Glycerone phosphate (R01015, EC 5.3.1.1). Catalysed by triosephosphate isomerase (TIM): ASR50_09485.
(5) D-Glyceraldehyde 3-phosphate + Glycerone phosphate => D-Fructose 1,6-bisphosphate. D-Fructose 1,6-bisphosphate <=> Glycerone phosphate + D-Glyceraldehyde 3-phosphate (R01068, EC 4.1.2.13). Catalysed by fructose-bisphosphate aldolase, class II: ASR50_15530, ASR50_33830.
(6) D-Fructose 1,6-bisphosphate => D-Fructose 6-phosphate. D-Fructose 1,6-bisphosphate + H2O <=> D-Fructose 6-phosphate + Orthophosphate (R00762, EC 3.1.3.11). Catalysed by fructose-1,6-bisphosphatase II: ASR50_23045.
(7) D-Fructose 6-phosphate + D-Glyceraldehyde 3-phosphate <=> D-Erythrose 4-phosphate + D-Xylulose 5-phosphate (R01067, EC 2.2.1.1). Catalysed by transketolase: ASR50_09400, ASR50_29165, ASR50_30645.
(8) D-Erythrose 4-phosphate + Glycerone phosphate => Sedoheptulose 1,7-bisphosphate. Sedoheptulose 1,7-bisphosphate <=> Glycerone phosphate + D-Erythrose 4-phosphate (R01829, EC 4.1.2.13). Catalysed by fructose-bisphosphate aldolase, class II: ASR50_15530, ASR50_33830.
(9) From the product of step 7: D-Erythrose 4-phosphate + D-Fructose 6-phosphate => Sedoheptulose 7-phosphate + D-Glyceraldehyde 3-phosphate. Sedoheptulose 7-phosphate + D-Glyceraldehyde 3-phosphate <=> D-Erythrose 4-phosphate + D-Fructose 6-phosphate (R08575, EC 2.2.1.2). Catalysed by transaldolase: ASR50_09405.
(10) From the product of step 8: Sedoheptulose 1,7-bisphosphate => Sedoheptulose 7-phosphate. Reaction R01845. No gene is listed for this step.
(11) Sedoheptulose 7-phosphate + D-Glyceraldehyde 3-phosphate <=> D-Ribose 5-phosphate + D-Xylulose 5-phosphate (R01641, EC 2.2.1.1). Catalysed by transketolase: ASR50_09400, ASR50_29165, ASR50_30645.
(12) D-Ribose 5-phosphate <=> D-Ribulose 5-phosphate (R01056, EC 5.3.1.6). Catalysed by ribose 5-phosphate isomerase B: ASR50_05935, ASR50_12705.
(13) From the product of step 11: D-Xylulose 5-phosphate => D-Ribulose 5-phosphate. D-Ribulose 5-phosphate <=> D-Xylulose 5-phosphate (R01529, EC 5.1.3.1). Catalysed by ribulose-phosphate 3-epimerase: ASR50_06940.
(14) D-Ribulose 5-phosphate => D-Ribulose 1,5-bisphosphate. Reaction R01523. No gene is listed for this step.

Further reactions
  Pyruvate => Phosphoenolpyruvate. ATP + Pyruvate + Orthophosphate <=> AMP + Phosphoenolpyruvate + Diphosphate (R00206, EC 2.7.9.1). Catalysed by pyruvate, orthophosphate dikinase: ASR50_02200, ASR50_12045.

The pathway described above: Carbon fixation in photosynthetic organisms - Streptomyces sp. 4F
KEGG pathway strf00710
Class: Metabolism > Energy metabolism

Modules complete in this genome
  CAM (Crassulacean acid metabolism), dark (M00168)
